One subsystem of Lactobacillus delbrueckii subsp. lactis DSM 20072 strain DSM 20072 (Tjmoutinho/Lactobacillus), a genome-scale metabolic model of Lactobacillus delbrueckii subsp. lactis DSM 20072: 3 reactions and 3 genes.
The model file names no subsystems; reactions are grouped by the subsystem or pathway that their identifiers have in BiGG, VMH, KEGG or MetaCyc, so a group may be only a fragment of its pathway.

reaction | equation | compartment | EC | gene rule | PMID
L-cysteinylglycine dipeptidase | H2O + Cys-Gly <-> Glycine + L-Cysteine | cytosol | 3.4.11.1, 3.4.11.2, 3.4.11.23 | 888027_._7_._peg_._1344 or 888027_._7_._peg_._529 | -
glutathione gamma-glutamylaminopeptidase | L-Glutamate + Cys-Gly -> H2O + GSH | cytosol | 2.3.2.2, 3.4.19.13 | - | -
Thiosulfate:thiol sulfurtransferase | 2 GSH + H2S2O3 <-> H+ + Sulfite + Oxidized glutathione + H2S | cytosol | 2.8.1.3 | 888027_._7_._peg_._1157 | -

Genes: 888027_._7_._peg_._1344, 888027_._7_._peg_._529, 888027_._7_._peg_._1157

Subsystem: Glutathione metabolism